2702.423 (emmamglass/bacterialvaginosis_interactions): Glycine, serine and threonine metabolism
Organism: Gardnerella vaginalis
11 reactions and 11 genes.
The model file names no subsystems; reactions are grouped by the subsystem or pathway that their identifiers have in BiGG, VMH, KEGG or MetaCyc, so a group may be only a fragment of its pathway.
Identifiers like gvg:HMPREF0421_20315 are KEGG genes, often of other species, which seem to stand in for this genome's matching genes.

reaction | equation | compartment | EC | gene rule | PMID
Homoserine Dehydrogenase | L-Homoserine + NAD ⇌ NADH + H+ + L-Aspartate4-semialdehyde | cytosol | 1.1.1.3 | gvg:HMPREF0421_20315 | -
Aspartate-Semialdehyde Dehydrogenase | 4-Phospho-L-aspartate + NADPH + H+ ⇌ L-Aspartate4-semialdehyde + NADP + Phosphate | cytosol | 1.2.1.11 | kci:CKCE_0405 or gvg:HMPREF0421_20040 | -
Homoserine Dehydrogenase | NADP + L-Homoserine ⇌ NADPH + H+ + L-Aspartate4-semialdehyde | cytosol | 1.1.1.3 | gvg:HMPREF0421_20315 | -
L-O-Phosphoserine phosphohydrolase | phosphoserine + H2O → L-Serine + Phosphate | cytosol | 3.1.3.3 | gvg:HMPREF0421_20795 | -
L-Serine Ammonia-Lyase | L-Serine → NH3 + Pyruvate | cytosol | 4.2.1.13, 4.3.1.17, 4.3.1.19 | gvg:HMPREF0421_20456 | -
L-Serine Hydro-Lyase [Adding 1-C-(Indol-3-Yl)Glycerol 3-Phosphate; L-Tryptophan And Glyceraldehyde-3-Phosphate-Forming] | Indoleglycerol phosphate + L-Serine ⇌ L-Tryptophan + H2O + Glyceraldehyde3-phosphate | cytosol | 4.2.1.20 | - | -
Threonine Aldolase | L-Serine + Tetrahydrofolate ⇌ H2O + Glycine + 5-10-Methylenetetrahydrofolate | cytosol | 2.1.2.1 | - | -
Aspartate Kinase | ATP + L-Aspartate ⇌ ADP + 4-Phospho-L-aspartate | cytosol | 2.7.2.4 | gvg:HMPREF0421_20042 or blo:BL0493 | -
ATP:L-homoserine O-phosphotransferase | ATP + L-Homoserine → O-Phospho-L-homoserine + ADP + H+ | cytosol | 2.7.1.39 | gvg:HMPREF0421_20507 or gvg:HMPREF0421_20316 | -
O-Phospho-L-homoserine phospho-lyase (adding water) | H2O + O-Phospho-L-homoserine → L-Threonine + Phosphate | cytosol | 4.2.3.1, 4.2.99.2 | gvg:HMPREF0421_20865 | -
Creatine amidinohydrolase | Creatine + H2O → Urea + Sarcosine | cytosol | 3.5.3.3 | bph:Bphy_6284 | -

Genes: kci:CKCE_0405, gvg:HMPREF0421_20040, gvg:HMPREF0421_20315, gvg:HMPREF0421_20795, gvg:HMPREF0421_20042, blo:BL0493, gvg:HMPREF0421_20507, gvg:HMPREF0421_20316, bph:Bphy_6284, gvg:HMPREF0421_20865, gvg:HMPREF0421_20456